SGB_006 (petemeng/metagenomics-best-practices): D-xylose degradation V
Organism: an organism or community that the file does not name
4 reactions and 9 genes.

1. 2,5-dioxopentanoate:NADP+ 5-oxidoreductase (rxn00196_c0), EC 1.2.1.3
   H2O + NADP + 2,5-Dioxopentanoate <-> 2 H+ + NADPH + 2-Oxoglutarate  (cytosol)
   Genes: SGB_006__k141_11288_1 or SGB_006__k141_14579_1 or SGB_006__k141_28413_9 or SGB_006__k141_37182_3 or SGB_006__k141_39141_5 or SGB_006__k141_42288_2 or SGB_006__k141_51712_3

2. D-xylose:NAD+ 1-oxidoreductase (rxn01041_c0), EC 1.1.1.175
   NAD + Xylose <-> H+ + NADH + D-Xylonolactone  (cytosol)
   Genes: SGB_006__k141_46471_2

3. D-xylose:NAD+ 1-oxidoreductase (rxn15185_c0), EC 1.1.1.175
   NAD + alpha-D-Xylose <-> H+ + NADH + D-Xylonolactone  (cytosol)
   Genes: SGB_006__k141_46471_2

4. D-Xylonate hydro-lyase (rxn01753_c0), EC 4.2.1.82
   D-Xylonate -> H2O + 2-Dehydro-3-deoxy-D-xylonate  (cytosol)
   Genes: SGB_006__k141_46471_1

Genes: SGB_006__k141_11288_1, SGB_006__k141_14579_1, SGB_006__k141_28413_9, SGB_006__k141_37182_3, SGB_006__k141_39141_5, SGB_006__k141_42288_2, SGB_006__k141_51712_3, SGB_006__k141_46471_2, SGB_006__k141_46471_1